Pathway: Biosynthesis of nucleotide sugars - Phaeobacter sp. G2
KEGG pathway phae01250
Organism: Phaeobacter sp. G2 (Prokaryotes > Bacteria > Alphaproteobacteria > Phaeobacter)
The steps and any description are KEGG's general ones. This genome's genes are matched to them by orthology.
Class: Pathway map

## UDP-MurNAc biosynthesis, Fru-6P => UDP-MurNAc (module M00995, complete in this genome)
(1) D-Fructose 6-phosphate => D-Glucosamine 6-phosphate. L-Glutamine + D-Fructose 6-phosphate <=> L-Glutamate + D-Glucosamine 6-phosphate (R00768, EC 2.6.1.16). Catalysed by glutamine---fructose-6-phosphate transaminase (isomerizing): glmS (N1037_09280).
(2) D-Glucosamine 6-phosphate => alpha-D-Glucosamine 1-phosphate. alpha-D-Glucosamine 1-phosphate <=> D-Glucosamine 6-phosphate (R02060, EC 5.4.2.10). Catalysed by phosphoglucosamine mutase: glmM (N1037_21720).
(3) alpha-D-Glucosamine 1-phosphate => N-Acetyl-alpha-D-glucosamine 1-phosphate. Acetyl-CoA + alpha-D-Glucosamine 1-phosphate <=> CoA + N-Acetyl-alpha-D-glucosamine 1-phosphate (R05332, EC 2.3.1.157). Catalysed by bifunctional UDP-N-acetylglucosamine pyrophosphorylase / glucosamine-1-phosphate N-acetyltransferase: glmU (N1037_09285).
(4) N-Acetyl-alpha-D-glucosamine 1-phosphate => UDP-N-acetyl-alpha-D-glucosamine. UTP + N-Acetyl-alpha-D-glucosamine 1-phosphate <=> Diphosphate + UDP-N-acetyl-alpha-D-glucosamine (R00416, EC 2.7.7.23). Catalysed by bifunctional UDP-N-acetylglucosamine pyrophosphorylase / glucosamine-1-phosphate N-acetyltransferase: glmU.
(5) UDP-N-acetyl-alpha-D-glucosamine => UDP-N-acetyl-3-(1-carboxyvinyl)-D-glucosamine. Phosphoenolpyruvate + UDP-N-acetyl-alpha-D-glucosamine <=> UDP-N-acetyl-3-(1-carboxyvinyl)-D-glucosamine + Orthophosphate (R00660, EC 2.5.1.7). Catalysed by UDP-N-acetylglucosamine 1-carboxyvinyltransferase: murA (N1037_18905).
(6) UDP-N-acetyl-3-(1-carboxyvinyl)-D-glucosamine => UDP-N-acetylmuramate. UDP-N-acetylmuramate + NAD+ <=> UDP-N-acetyl-3-(1-carboxyvinyl)-D-glucosamine + NADH + H+ (R03191, EC 1.3.1.98). Catalysed by UDP-N-acetylmuramate dehydrogenase: murB (N1037_09010). Alternatively: UDP-N-acetylmuramate + NADP+ <=> UDP-N-acetyl-3-(1-carboxyvinyl)-D-glucosamine + NADPH + H+ (R03192, EC 1.3.1.98). Catalysed by UDP-N-acetylmuramate dehydrogenase: murB.

## dTDP-L-Rha biosynthesis, Glc-1P => dTDP-L-Rha (module M00793, complete in this genome)
(1) D-Glucose 1-phosphate => dTDP-glucose. dTTP + D-Glucose 1-phosphate <=> Diphosphate + dTDP-glucose (R02328, EC 2.7.7.24). Catalysed by glucose-1-phosphate thymidylyltransferase: rfbA (N1037_21495), rfbA (N1037_21795).
(2) dTDP-glucose => dTDP-4-oxo-6-deoxy-D-glucose. dTDP-glucose <=> dTDP-4-oxo-6-deoxy-D-glucose + H2O (R06513, EC 4.2.1.46). Catalysed by dTDP-glucose 4,6-dehydratase: rfbB (N1037_21505).
(3) dTDP-4-oxo-6-deoxy-D-glucose <=> dTDP-4-dehydro-beta-L-rhamnose (R06514, EC 5.1.3.13). Catalysed by dTDP-4-dehydrorhamnose 3,5-epimerase: rfbC (N1037_18880), rfbC (N1037_21510).
(4) dTDP-4-dehydro-beta-L-rhamnose => dTDP-L-rhamnose. dTDP-L-rhamnose + NADP+ <=> dTDP-4-dehydro-beta-L-rhamnose + NADPH + H+ (R02777, EC 1.1.1.133). Catalysed by dTDP-4-dehydrorhamnose reductase: rfbD (N1037_21500).

## GDP-L-Col biosynthesis, GDP-Man => GDP-L-Col (module M01017, complete in this genome)
(1) GDP-mannose => GDP-4-dehydro-6-deoxy-D-mannose. GDP-mannose <=> GDP-4-dehydro-6-deoxy-D-mannose + H2O (R00888, EC 4.2.1.47). Catalysed by GDPmannose 4,6-dehydratase: gmd (N1037_21640).
(2) GDP-4-dehydro-6-deoxy-D-mannose => GDP-4-dehydro-3,6-dideoxy-alpha-D-mannose. GDP-4-dehydro-6-deoxy-D-mannose + L-Glutamate <=> GDP-4-dehydro-3,6-dideoxy-alpha-D-mannose + 2-Oxoglutarate + Ammonia (R11409, EC 4.2.1.168). Catalysed by GDP-4-dehydro-6-deoxy-alpha-D-mannose 3-dehydratase: N1037_21650.
(3) GDP-4-dehydro-3,6-dideoxy-alpha-D-mannose => GDP-beta-L-colitose. GDP-beta-L-colitose + NAD+ <=> GDP-4-dehydro-3,6-dideoxy-alpha-D-mannose + NADH + H+ (R10420, EC 1.1.1.356). Catalysed by GDP-L-colitose synthase: N1037_21645. Alternatively: GDP-beta-L-colitose + NADP+ <=> GDP-4-dehydro-3,6-dideoxy-alpha-D-mannose + NADPH + H+ (R10421, EC 1.1.1.356). Catalysed by GDP-L-colitose synthase: N1037_21645.

## UDP-Glc biosynthesis, Glc => UDP-Glc (module M00549, complete in this genome)
(1) alpha-D-Glucose => alpha-D-Glucose 6-phosphate. ATP + alpha-D-Glucose <=> ADP + alpha-D-Glucose 6-phosphate (R01786, EC 2.7.1.2). Catalysed by glucokinase: N1037_07770.
(2) alpha-D-Glucose 6-phosphate => D-Glucose 1-phosphate. D-Glucose 1-phosphate <=> alpha-D-Glucose 6-phosphate (R00959, EC 5.4.2.2). Catalysed by phosphomannomutase / phosphoglucomutase: N1037_16085.
(3) D-Glucose 1-phosphate => UDP-glucose. UTP + D-Glucose 1-phosphate <=> Diphosphate + UDP-glucose (R00289, EC 2.7.7.9). Catalysed by UTP--glucose-1-phosphate uridylyltransferase: N1037_00535.

## GDP-Man biosynthesis, Fru-6P => GDP-Man (module M01000, complete in this genome)
(1) D-Fructose 6-phosphate <=> D-Mannose 6-phosphate. D-Mannose 6-phosphate <=> D-Fructose 6-phosphate (R00772, EC 5.3.1.8). Catalysed by mannose-1-phosphate guanylyltransferase / mannose-6-phosphate isomerase: N1037_22330.
(2) D-Mannose 6-phosphate <=> D-Mannose 1-phosphate (R01818, EC 5.4.2.8). Catalysed by phosphomannomutase / phosphoglucomutase: N1037_16085.
(3) D-Mannose 1-phosphate => GDP-mannose. GTP + D-Mannose 1-phosphate <=> Diphosphate + GDP-mannose (R00885, EC 2.7.7.13). Catalysed by mannose-1-phosphate guanylyltransferase / mannose-6-phosphate isomerase: N1037_22330.

## UDP-GlcA/GalA biosynthesis, UDP-Glc => UDP-GlcA => UDP-GalA (module M00999, complete in this genome)
(1) UDP-glucose => UDP-glucuronate. UDP-glucose + H2O + 2 NAD+ <=> UDP-glucuronate + 2 NADH + 2 H+ (R00286, EC 1.1.1.22). Catalysed by UDPglucose 6-dehydrogenase: N1037_21790, N1037_22370.
(2) UDP-glucuronate <=> UDP-D-galacturonate (R01385, EC 5.1.3.6). Catalysed by UDP-glucuronate 4-epimerase: N1037_22405.

## UDP-Galf biosynthesis, UDP-Glc => UDP-Galf (module M01004, complete in this genome)
(1) UDP-glucose <=> UDP-alpha-D-galactose (R00291, EC 5.1.3.2). Catalysed by UDP-glucose 4-epimerase: galE (N1037_00530), N1037_07745, N1037_21610.
(2) UDP-alpha-D-galactose <=> UDP-alpha-D-galactofuranose (R00505, EC 5.4.99.9). Catalysed by UDP-galactopyranose mutase: glf (N1037_21580).

## CMP-KDO biosynthesis, ribulose-5P => CMP-KDO (module M00063, partly present)
(1) D-Ribulose 5-phosphate => D-Arabinose 5-phosphate. D-Arabinose 5-phosphate <=> D-Ribulose 5-phosphate (R01530, EC 5.3.1.13). Catalysed by arabinose-5-phosphate isomerase: N1037_00480.
(2) D-Arabinose 5-phosphate => 3-Deoxy-D-manno-octulosonate 8-phosphate. 3-Deoxy-D-manno-octulosonate 8-phosphate + Orthophosphate <=> Phosphoenolpyruvate + D-Arabinose 5-phosphate + H2O (R03254, EC 2.5.1.55). Catalysed by 2-dehydro-3-deoxyphosphooctonate aldolase (KDO 8-P synthase): kdsA (N1037_16080).
(3) 3-Deoxy-D-manno-octulosonate 8-phosphate => 3-Deoxy-D-manno-octulosonate. Reaction R03350. No gene is listed for this step.
(4) 3-Deoxy-D-manno-octulosonate => CMP-3-deoxy-D-manno-octulosonate. CTP + 3-Deoxy-D-manno-octulosonate <=> Diphosphate + CMP-3-deoxy-D-manno-octulosonate (R03351, EC 2.7.7.38). Catalysed by 3-deoxy-manno-octulosonate cytidylyltransferase (CMP-KDO synthetase): N1037_00540.

## UDP-MurNAc biosynthesis, anhMurNAc => UDP-MurNAc (module M00996, partly present)
(1) 1,6-Anhydro-N-acetyl-beta-muramate => N-Acetylmuramic acid 6-phosphate. ATP + 1,6-Anhydro-N-acetyl-beta-muramate + H2O <=> ADP + N-Acetylmuramic acid 6-phosphate (R12755, EC 2.7.1.170). Catalysed by anhydro-N-acetylmuramic acid kinase: N1037_13820.
(2) N-Acetylmuramic acid 6-phosphate => N-Acetylmuramate. Reaction R11785. No gene is listed for this step.
(3) N-Acetylmuramate => N-Acetylmuramic acid alpha-1-phosphate. N-Acetylmuramate + ATP <=> N-Acetylmuramic acid alpha-1-phosphate + ADP (R11024, EC 2.7.1.221). Catalysed by N-acetylmuramate 1-kinase: N1037_00980.
(4) N-Acetylmuramic acid alpha-1-phosphate => UDP-N-acetylmuramate. N-Acetylmuramic acid alpha-1-phosphate + UTP <=> UDP-N-acetylmuramate + Diphosphate (R11025, EC 2.7.7.99). Catalysed by N-acetyl-alpha-D-muramate 1-phosphate uridylyltransferase: N1037_00975.

## CDP-Abe biosynthesis, Glc-1P => CDP-Abe (module M01030, partly present)
(1) D-Glucose 1-phosphate => CDP-glucose. CTP + D-Glucose 1-phosphate <=> Diphosphate + CDP-glucose (R00956, EC 2.7.7.33). Catalysed by glucose-1-phosphate cytidylyltransferase: rfbF (N1037_18870).
(2) CDP-glucose => CDP-4-dehydro-6-deoxy-D-glucose. CDP-glucose <=> CDP-4-dehydro-6-deoxy-D-glucose + H2O (R02426, EC 4.2.1.45). Catalysed by CDP-glucose 4,6-dehydratase: rfbG (N1037_18875).
(3) CDP-4-dehydro-6-deoxy-D-glucose => CDP-4-dehydro-3,6-dideoxy-D-glucose. Reaction R03391 or R03392. No gene is listed for this step.
(4) CDP-4-dehydro-3,6-dideoxy-D-glucose => CDP-abequose. Reaction R08711. No gene is listed for this step.

## UDP-GalNAcA biosynthesis, UDP-GlcNAc => UDP-GalNAcA (module M01036, partly present)
(1) UDP-N-acetyl-alpha-D-glucosamine => UDP-N-acetyl-2-amino-2-deoxy-D-glucuronate. UDP-N-acetyl-alpha-D-glucosamine + 2 NAD+ + H2O <=> UDP-N-acetyl-2-amino-2-deoxy-D-glucuronate + 2 NADH + 2 H+ (R00421, EC 1.1.1.136). Catalysed by UDP-N-acetyl-D-glucosamine/UDP-N-acetyl-D-galactosamine dehydrogenase: N1037_22375.
(2) UDP-N-acetyl-2-amino-2-deoxy-D-glucuronate <=> UDP-N-acetyl-D-galactosaminuronic acid. Reaction R08706. No gene is listed for this step.
(3) From the substrate of step 1: UDP-N-acetyl-alpha-D-glucosamine <=> UDP-N-acetyl-D-galactosamine. Reaction R00418. No gene is listed for this step.
(4) UDP-N-acetyl-D-galactosamine => UDP-N-acetyl-D-galactosaminuronic acid. UDP-N-acetyl-D-galactosamine + 2 NAD+ + H2O <=> UDP-N-acetyl-D-galactosaminuronic acid + 2 NADH + 2 H+ (R06894, EC 1.1.1.-). Catalysed by UDP-N-acetyl-D-glucosamine/UDP-N-acetyl-D-galactosamine dehydrogenase: N1037_22375.

## Further reactions
* alpha-D-Glucose 6-phosphate <=> D-Fructose 6-phosphate (R13199, EC 5.3.1.9). Catalysed by glucose-6-phosphate isomerase: pgi (N1037_17645).
* UDP-L-arabinose <=> UDP-L-arabinofuranose (R09009, EC 5.4.99.9). Catalysed by UDP-galactopyranose mutase: glf.
* N-Acetyl-D-glucosamine => N-Acetyl-alpha-D-glucosamine 1-phosphate. N-Acetyl-D-glucosamine + ATP <=> N-Acetyl-alpha-D-glucosamine 1-phosphate + ADP (R08968, EC 2.7.1.162, 2.7.1.-). Catalysed by N-acetylmuramate 1-kinase: N1037_00980.
* D-Fructose => D-Fructose 6-phosphate. ATP + D-Fructose <=> ADP + D-Fructose 6-phosphate (R00760, EC 2.7.1.4). Catalysed by fructokinase: N1037_16805.

## Modules complete in this genome
* UDP-Glc biosynthesis, Glc => UDP-Glc (M00549)
* dTDP-L-Rha biosynthesis, Glc-1P => dTDP-L-Rha (M00793)
* UDP-GlcNAc biosynthesis, prokaryotes, Fru-6P => UDP-GlcNAc (M00909)
* UDP-MurNAc biosynthesis, Fru-6P => UDP-MurNAc (M00995)
* UDP-GlcA/GalA biosynthesis, UDP-Glc => UDP-GlcA => UDP-GalA (M00999)
* GDP-L-Col biosynthesis, GDP-Man => GDP-L-Col (M01017)
* UDP-Galf biosynthesis, UDP-Glc => UDP-Galf (M01004)
* GDP-Man biosynthesis, Fru-6P => GDP-Man (M01000)
